Cardiolipin Biosynthesis CL(8:0/14:0/i-18:0/i-21:0) (SMP0309198)

Organism: Mus musculus
Category: Metabolite Pathway / Metabolic

Summary
Cardiolipin (CL) is an important component of the inner mitochondrial membrane where it constitutes about 20% of the total lipid composition. It is essential for the optimal function of numerous enzymes that are involved in mitochondrial energy metabolism (Wikipedia). Cardiolipin biosynthesis occurs mainly in the mitochondria, but there also exists an alternative synthesis route for CDP-diacylglycerol that takes place in the endoplasmic reticulum. This second route may supplement this pathway. All membrane-localized enzymes are coloured dark green in the image. First, dihydroxyacetone phosphate (or glycerone phosphate) from glycolysis is used by the cytosolic enzyme glycerol-3-phosphate dehydrogenase [NAD(+)] to synthesize sn-glycerol 3-phosphate. Second, the mitochondrial outer membrane enzyme glycerol-3-phosphate acyltransferase esterifies an acyl-group to the sn-1 position of sn-glycerol 3-phosphate to form 1-acyl-sn-glycerol 3-phosphate (lysophosphatidic acid or LPA). Third, the enzyme 1-acyl-sn-glycerol-3-phosphate acyltransferase converts LPA into phosphatidic acid (PA or 1,2-diacyl-sn-glycerol 3-phosphate) by esterifying an acyl-group to the sn-2 position of the glycerol backbone. PA is then transferred to the inner mitochondrial membrane to continue cardiolipin synthesis. Fourth, magnesium-dependent phosphatidate cytidylyltransferase catalyzes the conversion of PA into CDP-diacylglycerol. Fifth, CDP-diacylglycerol--glycerol-3-phosphate 3-phosphatidyltransferase synthesizes phosphatidylglycerophosphate (PGP). Sixth, phosphatidylglycerophosphatase and protein-tyrosine phosphatase dephosphorylates PGP to form phosphatidylglycerol (PG). Last, cardiolipin synthase catalyzes the synthesis of cardiolipin by transferring a phosphatidyl group from a second CDP-diacylglycerol to PG. It requires a divalent metal cation cofactor.

References
PMID 3027100, PMID 3755721, PMID 3015943, PMID 1721057, PMID 16682971, PMID 16141072